Phenylalanine, tyrosine and tryptophan biosynthesis in Chlorobium phaeovibrioides DSM 265
Subsystem of KBase model GCF_000016085.1, a genome-scale metabolic model of Chlorobium phaeovibrioides DSM 265. It holds 18 reactions and 16 genes.
The model file names no subsystems; reactions are grouped by the subsystem or pathway that their identifiers have in BiGG, VMH, KEGG or MetaCyc, so a group may be only a fragment of its pathway.

reaction | equation | compartment | EC | gene rule | PMID
ATP:shikimate 3-phosphotransferase | ATP + Shikimate <-> ADP + H+ + 3-phosphoshikimate | cytosol | 2.7.1.71 | CVIB_RS06350 | -
Phosphoenolpyruvate:3-phosphoshikimate 5-O-(1-carboxyvinyl)-transferase | Phosphoenolpyruvate + 3-phosphoshikimate <-> Phosphate + 5-O--1-Carboxyvinyl-3-phosphoshikimate | cytosol | 2.5.1.19 | CVIB_RS01805 | -
5-O-(1-Carboxyvinyl)-3-phosphoshikimate phosphate-lyase (chorismate-forming) | 5-O--1-Carboxyvinyl-3-phosphoshikimate -> Phosphate + Chorismate | cytosol | 4.2.3.5 | CVIB_RS06490 | -
Chorismate pyruvate-lyase (amino-accepting) | L-Glutamine + Chorismate -> Pyruvate + L-Glutamate + H+ + Anthranilate | cytosol | 4.1.3.27 | CVIB_RS06625 and CVIB_RS02135 | -
N-(5-Phospho-D-ribosyl)anthranilate:pyrophosphate phosphoribosyl-transferase | Anthranilate + PRPP -> PPi + H+ + N-5-phosphoribosyl-anthranilate | cytosol | 2.4.2.18 | CVIB_RS07200 | -
N-(5-Phospho-beta-D-ribosyl)anthranilate ketol-isomerase | N-5-phosphoribosyl-anthranilate <-> 1-(2-carboxyphenylamino)-1-deoxyribulose 5-phosphate | cytosol | 5.3.1.24 | CVIB_RS05820 | -
1-(2-Carboxyphenylamino)-1-deoxy-D-ribulose-5-phosphate carboxy-lyase(cyclizing) | H+ + 1-(2-carboxyphenylamino)-1-deoxyribulose 5-phosphate -> H2O + CO2 + Indoleglycerol phosphate | cytosol | 4.1.1.48 | CVIB_RS07425 | -
(1S,2R)-1-C-(indol-3-yl)glycerol 3-phosphate D-glyceraldehyde-3-phosphate-lyase | Indoleglycerol phosphate <-> Glyceraldehyde3-phosphate + indol | cytosol | 4.1.2.8, 4.2.1.20 | CVIB_RS02975 and CVIB_RS03025 | -
L-serine hydro-lyase (adding indole; L-tryptophan-forming) | L-Serine + indol -> H2O + L-Tryptophan | cytosol | 4.2.1.122, 4.2.1.20 | CVIB_RS02975 and CVIB_RS03025 | -
chorismate pyruvate-lyase (amino-accepting; anthranilate-forming) | NH3 + Chorismate -> H2O + Pyruvate + H+ + Anthranilate | cytosol | 4.1.3.27 | CVIB_RS06625 and CVIB_RS02135 | -
Chorismate pyruvatemutase | Chorismate -> Prephenate | cytosol | 5.4.99.5 | - | -
Prephenate:NAD+ oxidoreductase(decarboxylating) | NAD + Prephenate -> NADH + CO2 + p-hydroxyphenylpyruvate | cytosol | 1.3.1.12 | CVIB_RS08735 | -
Prephenate:NADP+ oxidoreductase(decarboxylating) | NADP + Prephenate -> NADPH + CO2 + p-hydroxyphenylpyruvate | cytosol | 1.3.1.13 | CVIB_RS08735 | -
prephenate hydro-lyase (decarboxylating; phenylpyruvate-forming) | H+ + Prephenate -> H2O + CO2 + Phenylpyruvate | cytosol | 4.2.1.51, 4.2.1.91 | CVIB_RS07395 | -
Shikimate:NADP+ 3-oxidoreductase | NADP + Shikimate <-> NADPH + H+ + 3-Dehydroshikimate | cytosol | 1.1.1.25, 1.1.1.282 | CVIB_RS02760 | -
Phosphoenolpyruvate:D-erythrose-4-phosphate C-(1-carboxyvinyl)transferase (phosphate hydrolysing, 2-carboxy-2-oxoethyl-forming) | H2O + Phosphoenolpyruvate + D-Erythrose4-phosphate -> Phosphate + DAHP | cytosol | 2.5.1.54, 4.1.2.15 | CVIB_RS04040 | -
2-Dehydro-3-deoxy-D-arabino-heptonate 7-phosphate phosphate-lyase (cyclyzing) | DAHP -> Phosphate + 5-Dehydroquinate | cytosol | 4.2.3.4 | CVIB_RS06355 | -
3-Dehydroquinate hydro-lyase | 5-Dehydroquinate -> H2O + 3-Dehydroshikimate | cytosol | 4.2.1.10 | CVIB_RS04930 | -

Genes: CVIB_RS02975, CVIB_RS03025, CVIB_RS06350, CVIB_RS08735, CVIB_RS06355, CVIB_RS06625, CVIB_RS02135, CVIB_RS02760, CVIB_RS07395, CVIB_RS06490, CVIB_RS05820, CVIB_RS07200, CVIB_RS01805, CVIB_RS04930, CVIB_RS04040, CVIB_RS07425